Cardiolipin Biosynthesis CL(11:0/11:0/i-21:0/i-22:0) (SMP0257362)

Organism: Mus musculus
Category: Metabolite Pathway / Metabolic

Description:
Cardiolipin (CL) is an important component of the inner mitochondrial membrane where it constitutes about 20% of the total lipid composition. It is essential for the optimal function of numerous enzymes that are involved in mitochondrial energy metabolism (Wikipedia). Cardiolipin biosynthesis occurs mainly in the mitochondria, but there also exists an alternative synthesis route for CDP-diacylglycerol that takes place in the endoplasmic reticulum. This second route may supplement this pathway. All membrane-localized enzymes are coloured dark green in the image. First, dihydroxyacetone phosphate (or glycerone phosphate) from glycolysis is used by the cytosolic enzyme glycerol-3-phosphate dehydrogenase [NAD(+)] to synthesize sn-glycerol 3-phosphate. Second, the mitochondrial outer membrane enzyme glycerol-3-phosphate acyltransferase esterifies an acyl-group to the sn-1 position of sn-glycerol 3-phosphate to form 1-acyl-sn-glycerol 3-phosphate (lysophosphatidic acid or LPA). Third, the enzyme 1-acyl-sn-glycerol-3-phosphate acyltransferase converts LPA into phosphatidic acid (PA or 1,2-diacyl-sn-glycerol 3-phosphate) by esterifying an acyl-group to the sn-2 position of the glycerol backbone. PA is then transferred to the inner mitochondrial membrane to continue cardiolipin synthesis. Fourth, magnesium-dependent phosphatidate cytidylyltransferase catalyzes the conversion of PA into CDP-diacylglycerol. Fifth, CDP-diacylglycerol--glycerol-3-phosphate 3-phosphatidyltransferase synthesizes phosphatidylglycerophosphate (PGP). Sixth, phosphatidylglycerophosphatase and protein-tyrosine phosphatase dephosphorylates PGP to form phosphatidylglycerol (PG). Last, cardiolipin synthase catalyzes the synthesis of cardiolipin by transferring a phosphatidyl group from a second CDP-diacylglycerol to PG. It requires a divalent metal cation cofactor.

Proteins:
Glycerol-3-phosphate dehydrogenase [NAD(+)], cytoplasmic (Gpd1, P13707); Glycerol-3-phosphate dehydrogenase [NAD(+)], cytoplasmic (Gpd1, Q5DTS5); 1-Acyl-sn-glycerol-3-phosphate acyltransferase epsilon (Agpat5, Q9D1E8); 1-acyl-sn-glycerol-3-phosphate acyltransferase epsilon (Agpat5, Q8CGN6); Phosphatidate cytidylyltransferase 2 (Cds2, Q99L43); Phosphatidate cytidylyltransferase 2 (Cds2, Q6NSU1); CDP-diacylglycerol--glycerol-3-phosphate 3-phosphatidyltransferase, mitochondrial (Pgs1, Q8BHF7); CDP-diacylglycerol--glycerol-3-phosphate 3-phosphatidyltransferase, mitochondrial (Pgs1, Q8R4R7); Phosphatidylglycerophosphatase and protein-tyrosine phosphatase 1 (Ptpmt1, Q66GT5); Phosphatidylglycerophosphatase and protein-tyrosine phosphatase 1 (Ptpmt1, Q9D622); Glycerol-3-phosphate acyltransferase; Cardiolipin synthase

Genes in the diagram:
Gpam, Crls1

Metabolites:
CDP-DG(i-21:0/i-22:0); Coenzyme A; Cytidine monophosphate; Cytidine triphosphate; Dihydroxyacetone phosphate; Glycerol 3-phosphate; Hydrogen Ion; NAD; NADH; PG(16:0/16:0); Phosphate; Pyrophosphate; Undecanoyl-CoA; Water

Reactions among these elements:
1. Dihydroxyacetone phosphate + NADH => Glycerol 3-phosphate + NAD; enzyme: Glycerol-3-phosphate dehydrogenase [NAD(+)], cytoplasmic (Gpd1)

References:
PMID 3027100, PMID 3755721, PMID 3015943, PMID 1721057, PMID 16682971, PMID 16141072